A KEGG organism pathway
Organism: Listeria monocytogenes SLCC5850 (serotype 1/2a) (Prokaryotes > Bacteria > Bacilli > Listeria)
Genes are placed on KEGG's reference pathway by orthology. The organism may not use every step.

Reaction sequence 1
1) D-Fructose 6-phosphate => D-Glucosamine 6-phosphate. L-Glutamine + D-Fructose 6-phosphate <=> L-Glutamate + D-Glucosamine 6-phosphate (R00768, EC 2.6.1.16). Catalysed by glutamine---fructose-6-phosphate transaminase (isomerizing): glmS (LMOSLCC5850_0729).
2) D-Glucosamine 6-phosphate <=> alpha-D-Glucosamine 1-phosphate. alpha-D-Glucosamine 1-phosphate <=> D-Glucosamine 6-phosphate (R02060, EC 5.4.2.10). Catalysed by phosphoglucosamine mutase: glmM (LMOSLCC5850_2183).
3) alpha-D-Glucosamine 1-phosphate => N-Acetyl-alpha-D-glucosamine 1-phosphate. Acetyl-CoA + alpha-D-Glucosamine 1-phosphate <=> CoA + N-Acetyl-alpha-D-glucosamine 1-phosphate (R05332, EC 2.3.1.157). Catalysed by bifunctional UDP-N-acetylglucosamine pyrophosphorylase / glucosamine-1-phosphate N-acetyltransferase: gcaD (LMOSLCC5850_0192).
4) N-Acetyl-alpha-D-glucosamine 1-phosphate => UDP-N-acetyl-alpha-D-glucosamine. UTP + N-Acetyl-alpha-D-glucosamine 1-phosphate <=> Diphosphate + UDP-N-acetyl-alpha-D-glucosamine (R00416, EC 2.7.7.23). Catalysed by bifunctional UDP-N-acetylglucosamine pyrophosphorylase / glucosamine-1-phosphate N-acetyltransferase: gcaD.
5) UDP-N-acetyl-alpha-D-glucosamine => UDP-N-acetyl-3-(1-carboxyvinyl)-D-glucosamine. Phosphoenolpyruvate + UDP-N-acetyl-alpha-D-glucosamine <=> UDP-N-acetyl-3-(1-carboxyvinyl)-D-glucosamine + Orthophosphate (R00660, EC 2.5.1.7). Catalysed by UDP-N-acetylglucosamine 1-carboxyvinyltransferase: murA-1 (LMOSLCC5850_2530), murA-2 (LMOSLCC5850_2556).
6) UDP-N-acetyl-3-(1-carboxyvinyl)-D-glucosamine => UDP-N-acetylmuramate. UDP-N-acetylmuramate + NAD+ <=> UDP-N-acetyl-3-(1-carboxyvinyl)-D-glucosamine + NADH + H+ (R03191, EC 1.3.1.98). Catalysed by UDP-N-acetylmuramate dehydrogenase: murB (LMOSLCC5850_1479). Alternatively: UDP-N-acetylmuramate + NADP+ <=> UDP-N-acetyl-3-(1-carboxyvinyl)-D-glucosamine + NADPH + H+ (R03192, EC 1.3.1.98). Catalysed by UDP-N-acetylmuramate dehydrogenase: murB.

Reaction sequence 2
1) alpha-D-Glucose => alpha-D-Glucose 6-phosphate. ATP + alpha-D-Glucose <=> ADP + alpha-D-Glucose 6-phosphate (R01786, EC 2.7.1.2). Catalysed by glucokinase: glcK (LMOSLCC5850_1398).
2) alpha-D-Glucose 6-phosphate <=> D-Glucose 1-phosphate. D-Glucose 1-phosphate <=> alpha-D-Glucose 6-phosphate (R00959, EC 5.4.2.2). Catalysed by phosphoglucomutase: LMOSLCC5850_2478.
3) D-Glucose 1-phosphate <=> UDP-glucose. UTP + D-Glucose 1-phosphate <=> Diphosphate + UDP-glucose (R00289, EC 2.7.7.9). Catalysed by UTP--glucose-1-phosphate uridylyltransferase: galU (LMOSLCC5850_1084).

Reaction sequence 3 (genes listed for only part of it)
1) D-Fructose 6-phosphate <=> D-Mannose 6-phosphate. D-Mannose 6-phosphate <=> D-Fructose 6-phosphate (R00772, EC 5.3.1.8). Catalysed by mannose-6-phosphate isomerase: manA (LMOSLCC5850_2175).
2) D-Mannose 6-phosphate <=> D-Mannose 1-phosphate (R01818, EC 5.4.2.8). Catalysed by phosphomannomutase: LMOSLCC5850_0864.
3) D-Mannose 1-phosphate <=> GDP-mannose. Reaction R00885. No gene is listed for this step.

Further reactions
  N-Acetylmuramic acid 6-phosphate => N-Acetylmuramate. N-Acetylmuramic acid 6-phosphate + H2O <=> N-Acetylmuramate + Orthophosphate (R11785, EC 3.1.3.105). Catalysed by N-acetyl-D-muramate 6-phosphate phosphatase: LMOSLCC5850_2743.
  UDP-glucose <=> UDP-alpha-D-galactose (R00291, EC 5.1.3.2). Catalysed by UDP-glucose 4-epimerase: galE (LMOSLCC5850_2480).
  D-Glucosamine 6-phosphate => D-Fructose 6-phosphate. D-Glucosamine 6-phosphate + H2O <=> D-Fructose 6-phosphate + Ammonia (R00765, EC 3.5.99.6). Catalysed by glucosamine-6-phosphate deaminase: LMOSLCC5850_2363, nagB (LMOSLCC5850_0960).
  UDP-N-acetyl-alpha-D-glucosamine <=> UDP-N-acetyl-D-mannosamine (R00420, EC 5.1.3.14). Catalysed by UDP-N-acetylglucosamine 2-epimerase (non-hydrolysing): mnaA (LMOSLCC5850_2541).
  Chitin => N-Acetyl-D-glucosamine. Chitin + H2O <=> N-Acetyl-D-glucosamine + Chitin (R01206, EC 3.2.1.14). Catalysed by chitinase: chiA (LMOSLCC5850_0101), LMOSLCC5850_1945.
  N-Acetyl-D-mannosamine 6-phosphate <=> N-Acetyl-D-glucosamine 6-phosphate. N-Acetyl-D-glucosamine 6-phosphate <=> N-Acetyl-D-mannosamine 6-phosphate (R02087, EC 5.1.3.9). Catalysed by N-acylglucosamine-6-phosphate 2-epimerase: LMOSLCC5850_2812.
  N-Acetyl-D-glucosamine 6-phosphate => D-Glucosamine 6-phosphate. N-Acetyl-D-glucosamine 6-phosphate + H2O <=> D-Glucosamine 6-phosphate + Acetate (R02059, EC 3.5.1.25). Catalysed by N-acetylglucosamine-6-phosphate deacetylase: nagA-2 (LMOSLCC5850_2173), nagA-1 (LMOSLCC5850_0959).
  N-Acetyl-D-glucosamine => N-Acetyl-D-glucosamine 6-phosphate. Protein N(pi)-phospho-L-histidine + N-Acetyl-D-glucosamine <=> Protein histidine + N-Acetyl-D-glucosamine 6-phosphate (R05199, EC 2.7.1.193). Catalysed by sugar PTS system EIIA component: LMOSLCC5850_1023.
  Chitin => Chitobiose. Chitin + H2O <=> Chitobiose + Chitin (R02334, EC 3.2.1.14). Catalysed by chitinase: chiA, LMOSLCC5850_1945.
  N-Acetylmuramate => N-Acetylmuramic acid 6-phosphate. N-Acetylmuramate + Protein N(pi)-phospho-L-histidine <=> N-Acetylmuramic acid 6-phosphate + Protein histidine (R08559, EC 2.7.1.192). Catalysed by sugar PTS system EIIA component: LMOSLCC5850_1023.
  alpha-D-Glucose 6-phosphate <=> beta-D-Fructose 6-phosphate (R02740, EC 5.3.1.9). Catalysed by glucose-6-phosphate isomerase: pgi (LMOSLCC5850_2372).
  alpha-D-Glucose 6-phosphate <=> D-Fructose 6-phosphate (R13199, EC 5.3.1.9). Catalysed by glucose-6-phosphate isomerase: pgi.
  D-Mannose => D-Mannose 6-phosphate. Protein N(pi)-phospho-L-histidine + D-Mannose <=> Protein histidine + D-Mannose 6-phosphate (R02630, EC 2.7.1.191). Catalysed by mannose PTS system EIIA component: LMOSLCC5850_0021, LMOSLCC5850_0784, LMOSLCC5850_2059; mannose PTS system EIIAB component: manL (LMOSLCC5850_0092); mannose PTS system EIIC component: LMOSLCC5850_0023, manM (LMOSLCC5850_0093), LMOSLCC5850_0782; mannose PTS system EIID component: LMOSLCC5850_0024, manN (LMOSLCC5850_0094), LMOSLCC5850_0781.
  D-Fructose => D-Fructose 6-phosphate. ATP + D-Fructose <=> ADP + D-Fructose 6-phosphate (R00760, EC 2.7.1.4). Catalysed by fructokinase: scrK (LMOSLCC5850_0813).
  D-Glucose => alpha-D-Glucose 6-phosphate. Protein N(pi)-phospho-L-histidine + D-Glucose <=> Protein histidine + alpha-D-Glucose 6-phosphate (R02738, EC 2.7.1.199). Catalysed by sugar PTS system EIIA component: LMOSLCC5850_1023.

Name of this pathway: Amino sugar and nucleotide sugar metabolism - Listeria monocytogenes SLCC5850 (serotype 1/2a)
KEGG pathway lmoc00520
Class: Metabolism > Glycan biosynthesis and metabolism

Modules complete in this genome
  UDP-Glc biosynthesis, Glc => UDP-Glc (M00549)
  UDP-GlcNAc biosynthesis, prokaryotes, Fru-6P => UDP-GlcNAc (M00909)
  UDP-MurNAc biosynthesis, Fru-6P => UDP-MurNAc (M00995)
